One subsystem of Path2Models BMID000000142358, a genome-scale metabolic model of Desulfocapsa sulfexigens (strain DSM 10523 / SB164P1): 4 reactions and 5 genes.
The model assigns no subsystems; reactions are grouped by the KEGG pathway of their KEGG reaction, so a group may be only a fragment of its pathway. Arrows are two-way because the pipeline did not curate directions.

1. acyl-CoA:1-acyl-sn-glycerol-3-phosphate 2-O-acyltransferase, EC 2.3.1.51
   a 1,2-diacylglycerol-3-phosphate + CoA <-> 1-acyl-sn-glycerol 3-phosphate + acyl-CoA  (intracellular)
   Genes: UWK_00121 or UWK_00739

2. acyl-CoA:sn-glycerol-3-phosphate 1-O-acyltransferase, EC 2.3.1.15
   CoA + 1-acyl-sn-glycerol 3-phosphate <-> acyl-CoA + sn-glycerol 3-phosphate(2-)  (intracellular)
   Genes: UWK_00822 or UWK_02564

3. ATP:1,2-diacylglycerol 3-phosphotransferase, EC 2.7.1.107
   H(+) + a 1,2-diacylglycerol-3-phosphate + ADP <-> ATP + 1,2-diacyl-sn-glycerol  (intracellular)
   Genes: UWK_01716

4. 1,2-diacyl-sn-glycerol 3-phosphate phosphohydrolase, EC 3.1.3.4, 3.1.3.81
   1,2-diacyl-sn-glycerol + phosphate <-> a 1,2-diacylglycerol-3-phosphate + H2O  (intracellular)
   Genes: UWK_01716

Genes: UWK_00121, UWK_00739, UWK_00822, UWK_02564, UWK_01716

Subsystem: Glycerolipid metabolism